Cardiolipin Biosynthesis CL(18:1(11Z)/18:1(9Z)/20:4(5Z,8Z,11Z,14Z)/18:1(11Z)) (SMP0070531, PW071547)

Organism: Mus musculus
Category: Metabolic

Summary:
Cardiolipin (CL) is an important component of the inner mitochondrial membrane where it constitutes about 20% of the total lipid composition. It is essential for the optimal function of numerous enzymes that are involved in mitochondrial energy metabolism (Wikipedia). Cardiolipin biosynthesis occurs mainly in the mitochondria, but there also exists an alternative synthesis route for CDP-diacylglycerol that takes place in the endoplasmic reticulum. This second route may supplement this pathway. All membrane-localized enzymes are coloured dark green in the image. First, dihydroxyacetone phosphate (or glycerone phosphate) from glycolysis is used by the cytosolic enzyme glycerol-3-phosphate dehydrogenase [NAD(+)] to synthesize sn-glycerol 3-phosphate. Second, the mitochondrial outer membrane enzyme glycerol-3-phosphate acyltransferase esterifies an acyl-group to the sn-1 position of sn-glycerol 3-phosphate to form 1-acyl-sn-glycerol 3-phosphate (lysophosphatidic acid or LPA). Third, the enzyme 1-acyl-sn-glycerol-3-phosphate acyltransferase converts LPA into phosphatidic acid (PA or 1,2-diacyl-sn-glycerol 3-phosphate) by esterifying an acyl-group to the sn-2 position of the glycerol backbone. PA is then transferred to the inner mitochondrial membrane to continue cardiolipin synthesis. Fourth, magnesium-dependent phosphatidate cytidylyltransferase catalyzes the conversion of PA into CDP-diacylglycerol. Fifth, CDP-diacylglycerol--glycerol-3-phosphate 3-phosphatidyltransferase synthesizes phosphatidylglycerophosphate (PGP). Sixth, phosphatidylglycerophosphatase and protein-tyrosine phosphatase dephosphorylates PGP to form phosphatidylglycerol (PG). Last, cardiolipin synthase catalyzes the synthesis of cardiolipin by transferring a phosphatidyl group from a second CDP-diacylglycerol to PG. It requires a divalent metal cation cofactor.

Steps:
1. NADH + Dihydroxyacetone phosphate + Hydrogen Ion => NAD + Glycerol 3-phosphate; enzyme: Glycerol-3-phosphate dehydrogenase [NAD(+)], cytoplasmic (Gpd1)
2. Glycerol 3-phosphate + cis-Vaccenoyl-CoA => Coenzyme A + LPA(18:1(11Z)/0:0); enzyme: Glycerol-3-phosphate acyltransferase 1, mitochondrial (Gpam)
3. Oleoyl-CoA + LPA(18:1(11Z)/0:0) => Coenzyme A + PA(18:1(11Z)/18:1(9Z)); enzyme: 1-acyl-sn-glycerol-3-phosphate acyltransferase epsilon (Agpat5)
4. Transport: PA(18:1(11Z)/18:1(9Z)) [Mitochondrial Outer Membrane] => PA(18:1(11Z)/18:1(9Z)) [Mitochondrial Inner Membrane]
5. Cytidine triphosphate + PA(18:1(11Z)/18:1(9Z)) => CDP-DG(18:1(11Z)/18:1(9Z)) + Pyrophosphate; enzyme: Phosphatidate cytidylyltransferase 2 (Cds2); EC 2.7.7.41
6. CDP-DG(18:1(11Z)/18:1(9Z)) + Glycerol 3-phosphate => Cytidine monophosphate + PGP(18:1(11Z)/18:1(9Z)); enzyme: CDP-diacylglycerol--glycerol-3-phosphate 3-phosphatidyltransferase, mitochondrial (Pgs1); EC 2.7.8.5
7. PGP(18:1(11Z)/18:1(9Z)) + Water => PG(18:1(11Z)/18:1(9Z)) + Phosphate; enzyme: Phosphatidylglycerophosphatase and protein-tyrosine phosphatase 1 (Ptpmt1)
8. CDP-DG(20:4(5Z,8Z,11Z,14Z)/18:1(11Z)) + PG(18:1(11Z)/18:1(9Z)) => Cytidine monophosphate + CL(18:1(11Z)/18:1(9Z)/20:4(5Z,8Z,11Z,14Z)/18:1(11Z)); enzyme: Cardiolipin synthase (CMP-forming) (Crls1)

Linked pathways:
Glycolysis via Dihydroxyacetone phosphate

Proteins:
Glycerol-3-phosphate acyltransferase 1, mitochondrial (Gpam, Q61586); Phosphatidylglycerophosphatase and protein-tyrosine phosphatase 1 (Ptpmt1, Q66GT5); CDP-diacylglycerol--glycerol-3-phosphate 3-phosphatidyltransferase, mitochondrial (Pgs1, Q8BHF7); Phosphatidate cytidylyltransferase 2 (Cds2, Q99L43); 1-acyl-sn-glycerol-3-phosphate acyltransferase epsilon (Agpat5, Q9D1E8); Cardiolipin synthase (CMP-forming) (Crls1, Q80ZM8); Glycerol-3-phosphate dehydrogenase [NAD(+)], cytoplasmic (Gpd1, P13707)

Metabolites:
CDP-DG(18:1(11Z)/18:1(9Z)); CDP-DG(20:4(5Z,8Z,11Z,14Z)/18:1(11Z)); CL(18:1(11Z)/18:1(9Z)/20:4(5Z,8Z,11Z,14Z)/18:1(11Z)); Coenzyme A; Cytidine monophosphate; Cytidine triphosphate; Dihydroxyacetone phosphate; Glycerol 3-phosphate; Hydrogen Ion; LPA(18:1(11Z)/0:0); NAD; NADH; Oleoyl-CoA; PA(18:1(11Z)/18:1(9Z)); PG(18:1(11Z)/18:1(9Z)); PGP(18:1(11Z)/18:1(9Z)); Phosphate; Pyrophosphate; Water; cis-Vaccenoyl-CoA